Taurine and hypotaurine metabolism in Clostridiales bacterium UBA644 (metagenomic species pangenome msp_0771)
Subsystem of Gut microbiome atlas model msp_0771, a genome-scale metabolic model of Clostridiales bacterium UBA644 (metagenomic species pangenome msp_0771). It holds 3 reactions.
The model file names no subsystems; reactions are grouped by the subsystem or pathway that their identifiers have in BiGG, VMH, KEGG or MetaCyc, so a group may be only a fragment of its pathway.

- Phosphate + Acetyl-CoA + H+ ⇌ CoA + Acetylphosphate in the cytosol. Acetyl-CoA:orthophosphate acetyltransferase (EC 2.3.1.8), no gene assigned.
- ADP + Acetylphosphate → ATP + Acetate + H+ in the cytosol. ATP:acetate phosphotransferase (EC 2.7.2.1, 2.7.2.15), no gene assigned.
- H2O + NAD + 3-Sulfinoalanine → NADH + H+ + L-Cysteate in the cytosol. rxn01758, no gene assigned.